Transport [c, lp] in Saccharomyces cerevisiae S288C
Subsystem of Model Exported from COBRA Toolbox (hongzhonglu/yeast_GEM_multi_omics_analysis), a genome-scale metabolic model of Saccharomyces cerevisiae S288C. It holds 34 reactions.

1. ergosterol transport (r_1759)
   ergosterol (s_0666) ⇌ ergosterol (s_0669)  (cytoplasm)

2. H+ diffusion (r_1827)
   H+ (s_0794) ⇌ H+ (s_0798)  (cytoplasm)

3. coenzyme A: cytoplasm to LP (r_2125)
   CoA (s_0529) ⇌ CoA (s_0531)  (cytoplasm)
   Note: MetaNetX ID curated (PR #220)

4. hexadecanoate (n-C16:0) transport, cytoplasm-lipid particle (r_3571)
   palmitate (s_1286) ⇌ palmitate (s_2846)  (cytoplasm)

5. hexadecenoate (n-C16:1) transport, cytoplasm-lipid particle (r_3572)
   palmitoleate (s_1293) ⇌ palmitoleate (s_2848)  (cytoplasm)

6. octadecanoate (n-C18:0) transport, cytoplasm-lipid particle (r_3573)
   stearate (s_1449) ⇌ stearate (s_2850)  (cytoplasm)

7. octadecenoate (n-C18:1) transport, cytoplasm-lipid particle (r_3574)
   oleate (s_1260) ⇌ oleate (s_2852)  (cytoplasm)

8. lauroyl-CoA transport, cytoplasm-lipid particle (r_3575)
   lauroyl-CoA (s_1073) ⇌ lauroyl-CoA (s_2843)  (cytoplasm)

9. myristoyl-CoA transport, cytoplasm-lipid particle (r_3576)
   myristoyl-CoA (s_1176) ⇌ myristoyl-CoA (s_2845)  (cytoplasm)

10. palmitoyl-CoA transport, cytoplasm-lipid particle (r_3577)
   palmitoyl-CoA (s_1302) ⇌ palmitoyl-CoA (s_2847)  (cytoplasm)

11. palmitoleoyl-CoA transport, cytoplasm-lipid particle (r_3578)
   palmitoleoyl-CoA(4-) (s_2877) ⇌ palmitoleoyl-CoA(4-) (s_2849)  (cytoplasm)

12. stearoyl-CoA transport, cytoplasm-lipid particle (r_3579)
   stearoyl-CoA (s_1454) ⇌ stearoyl-CoA (s_2851)  (cytoplasm)

13. oleoyl-CoA transport, cytoplasm-lipid particle (r_3580)
   oleoyl-CoA (s_1262) ⇌ oleoyl-CoA (s_2853)  (cytoplasm)

14. glycerol 3-phosphate transport, cytoplasm-lipid particle (r_3581)
   glycerol 3-phosphate (s_0767) ⇌ glycerol 3-phosphate (s_0769)  (cytoplasm)

15. dihydroxyacetone phosphate transport, cytoplasm-lipid particle (r_3582)
   dihydroxyacetone phosphate (s_0629) ⇌ dihydroxyacetone phosphate (s_0631)  (cytoplasm)

16. NADPH transport, cytoplasm-lipid particle (r_3583)
   NADPH (s_1212) ⇌ NADPH (s_2952)  (cytoplasm)

17. NADP(+) transport, cytoplasm-lipid particle (r_3584)
   NADP(+) (s_1207) ⇌ NADP(+) (s_2953)  (cytoplasm)

18. ATP transport, cytoplasm-lipid particle (r_3585)
   ATP (s_0434) ⇌ ATP (s_2840)  (cytoplasm)

19. AMP transport, cytoplasm-lipid particle (r_3586)
   AMP (s_0423) ⇌ AMP (s_2842)  (cytoplasm)

20. diphosphate transport, cytoplasm-lipid particle (r_3587)
   diphosphate (s_0633) ⇌ diphosphate (s_0635)  (cytoplasm)

21. diglyceride (1-16:0, 2-16:1) transport, cytoplasm-lipid particle (r_3588)
   diglyceride (1-16:0, 2-16:1) (s_3497) ⇌ diglyceride (1-16:0, 2-16:1) (s_3043)  (cytoplasm)

22. diglyceride (1-16:1, 2-16:1) transport, cytoplasm-lipid particle (r_3589)
   diglyceride (1-16:1, 2-16:1) (s_3500) ⇌ diglyceride (1-16:1, 2-16:1) (s_3047)  (cytoplasm)

23. diglyceride (1-18:0, 2-16:1) transport, cytoplasm-lipid particle (r_3590)
   diglyceride (1-18:0, 2-16:1) (s_3502) ⇌ diglyceride (1-18:0, 2-16:1) (s_3051)  (cytoplasm)

24. diglyceride (1-18:1, 2-16:1) transport, cytoplasm-lipid particle (r_3591)
   diglyceride (1-18:1, 2-16:1) (s_3504) ⇌ diglyceride (1-18:1, 2-16:1) (s_3055)  (cytoplasm)

25. diglyceride (1-16:0, 2-18:1) transport, cytoplasm-lipid particle (r_3592)
   diglyceride (1-16:0, 2-18:1) (s_3506) ⇌ diglyceride (1-16:0, 2-18:1) (s_3045)  (cytoplasm)

26. diglyceride (1-16:1, 2-18:1) transport, cytoplasm-lipid particle (r_3593)
   diglyceride (1-16:1, 2-18:1) (s_3508) ⇌ diglyceride (1-16:1, 2-18:1) (s_3049)  (cytoplasm)

27. diglyceride (1-18:0, 2-18:1) transport, cytoplasm-lipid particle (r_3594)
   diglyceride (1-18:0, 2-18:1) (s_3510) ⇌ diglyceride (1-18:0, 2-18:1) (s_3053)  (cytoplasm)

28. diglyceride (1-18:1, 2-18:1) transport, cytoplasm-lipid particle (r_3595)
   diglyceride (1-18:1, 2-18:1) (s_3512) ⇌ diglyceride (1-18:1, 2-18:1) (s_3057)  (cytoplasm)

29. H2O transport, cytoplasm-lipid particle (r_3596)
   H2O (s_0803) ⇌ H2O (s_3657)  (cytoplasm)

30. glycerol transport, lipid particle-cytoplasm (r_3597)
   glycerol (s_3684) ⇌ glycerol (s_0765)  (cytoplasm)

31. docosanoyl-CoA transport, lipid particle-cytoplasm (r_3598)
   docosanoyl-CoA (s_2872) ⇌ docosanoyl-CoA (s_2880)  (cytoplasm)

32. tetracosanoyl-CoA transport, lipid particle-cytoplasm (r_3599)
   tetracosanoyl-CoA (s_2874) ⇌ tetracosanoyl-CoA (s_1479)  (cytoplasm)

33. hexacosanoyl-CoA transport, lipid particle-cytoplasm (r_3600)
   hexacosanoyl-CoA (s_2876) ⇌ hexacosanoyl-CoA (s_0816)  (cytoplasm)

34. farnesyl diphosphate transport (r_4604)
   farnesyl diphosphate (s_0190) ⇌ farnesyl diphosphate (s_0692)  (cytoplasm)